Burkholderia_sp._BT03_proteins_newids (pranjan77/syncom_tests): Cofactor and Prosthetic Group Metabolism
Organism: Burkholderia sp. BT03
4 reactions.
The model file names no subsystems; reactions are grouped by the subsystem or pathway that their identifiers have in BiGG, VMH, KEGG or MetaCyc, so a group may be only a fragment of its pathway.

1. FMN adenylyltransferase (FMNAT_1)
   ATP + FMN C17H19N4O9P + H+ -> FAD + Diphosphate  (cytosol)

2. NAD kinase (NADK_1)
   ATP + NAD+ -> ADP + NADP+ + H+  (cytosol)

3. Nucleotide phosphatase (NP1_1)
   Nicotinate D-ribonucleoside + Phosphate <-> Nicotinate + Alpha-D-Ribose 1-phosphate + H+  (cytosol)

4. Purine-nucleoside phosphorylase (PNP_1)
   Phosphate + N Ribosylnicotinamide <-> Nicotinamide + Alpha-D-Ribose 1-phosphate + H+  (cytosol)